De Novo Triacylglycerol Biosynthesis TG(14:1(9Z)/18:2(9Z,12Z)/18:3(6Z,9Z,12Z)) (SMP0020948, PW021823)

Organism: Homo sapiens
Category: Metabolite Pathway / Metabolic

Description
A triglyceride (TG, triacylglycerol, TAG, or triacylglyceride) is an ester derived from glycerol and three fatty acids. Triglycerides are the main constituents of body fat in humans and other animals, as well as vegetable fat. They are also present in the blood to enable the bidirectional transference of adipose fat and blood glucose from the liver, and are a major component of human skin oils. (Wikipedia) De novo biosynthesis of triglycerides is also known as the phosphatidic acid pathway, and it is mainly associated with the liver and adipose tissue. All membrane-localized enzymes are coloured dark green in the image. First, dihydroxyacetone phosphate (or glycerone phosphate) from glycolysis is used by the cytosolic enzyme glycerol-3-phosphate dehydrogenase [NAD(+)] to synthesize sn-glycerol 3-phosphate. Second, the mitochondrial outer membrane enzyme glycerol-3-phosphate acyltransferase esterifies an acyl-group to the sn-1 position of sn-glycerol 3-phosphate to form 1-acyl-sn-glycerol 3-phosphate (lysophosphatidic acid or LPA). The next three steps are localized to the endoplasmic reticulum membrane. The enzyme 1-acyl-sn-glycerol-3-phosphate acyltransferase converts LPA into phosphatidic acid (1,2-diacyl-sn-glycerol 3-phosphate) by esterifying an acyl-group to the sn-2 position of the glycerol backbone. Next, magnesium-dependent phosphatidate phosphatase catalyzes the conversion of phosphatidic acid into diacylglycerol. Last, the enzyme diacylglycerol O-acyltransferase synthesizes triacylglycerol from diacylglycerol and a fatty acyl-CoA.

Reactions and transport
1. NADH + Dihydroxyacetone phosphate + Hydrogen Ion => NAD + Glycerol 3-phosphate; enzyme: Glycerol-3-phosphate dehydrogenase [NAD(+)], cytoplasmic (GPD1)
2. Myristoleoyl-CoA + Glycerol 3-phosphate => Coenzyme A + LPA(14:1(9Z)/0:0); enzyme: Glycerol-3-phosphate acyltransferase 1, mitochondrial (GPAM)
3. Linoleoyl-CoA + LPA(14:1(9Z)/0:0) => Coenzyme A + PA(14:1(9Z)/18:2(9Z,12Z)); enzyme: 1-acyl-sn-glycerol-3-phosphate acyltransferase alpha (AGPAT1)
4. Water + PA(14:1(9Z)/18:2(9Z,12Z)) => DG(14:1(9Z)/18:2(9Z,12Z)/0:0) + Phosphate; enzyme: Phosphatidate phosphatase LPIN1 (LPIN1)
5. DG(14:1(9Z)/18:2(9Z,12Z)/0:0) + gamma-Linolenoyl-CoA => Coenzyme A + TG(14:1(9Z)/18:2(9Z,12Z)/18:3(6Z,9Z,12Z)); enzyme: Diacylglycerol O-acyltransferase 1 (DGAT1)

Linked pathways
Glycolysis via Dihydroxyacetone phosphate

Proteins
Glycerol-3-phosphate acyltransferase 1, mitochondrial (GPAM, Q9HCL2); Glycerol-3-phosphate dehydrogenase [NAD(+)], cytoplasmic (GPD1, P21695); 1-acyl-sn-glycerol-3-phosphate acyltransferase alpha (AGPAT1, Q99943); Diacylglycerol O-acyltransferase 1 (DGAT1, O75907); Phosphatidate phosphatase LPIN1 (LPIN1, Q14693)

Metabolites
Coenzyme A; DG(14:1(9Z)/18:2(9Z,12Z)/0:0); Dihydroxyacetone phosphate; Glycerol 3-phosphate; Hydrogen Ion; LPA(14:1(9Z)/0:0); Linoleoyl-CoA; Myristoleoyl-CoA; NAD; NADH; PA(14:1(9Z)/18:2(9Z,12Z)); Phosphate; TG(14:1(9Z)/18:2(9Z,12Z)/18:3(6Z,9Z,12Z)); Water; gamma-Linolenoyl-CoA

References
PMID 18238778, PMID 21873652, PMID 16214399, PMID 8944226, PMID 24549054, PMID 7772607, PMID 14702039, PMID 17974005